One subsystem of eciCW773-integrated (HanhanXioyoge/ECOMAP), a genome-scale metabolic model of Corynebacterium glutamicum ATCC 13032: 57 reactions and 6 genes.
The model file names no subsystems; reactions are grouped by the subsystem or pathway that their identifiers have in BiGG, VMH, KEGG or MetaCyc, so a group may be only a fragment of its pathway.

- meso-2,6-Diaminoheptanedioate [extracellular space] <-> meso-2,6-Diaminoheptanedioate [cytosol]. meso-2,6-Diaminoheptanedioate transport via diffusion, no gene assigned.
- 3'-AMP [extracellular space] <-> 3'-AMP [cytosol]. 3AMP transport via diffusion, no gene assigned.
- 3'-cmp [extracellular space] <-> 3'-cmp [cytosol]. 3CMP transport via diffusion, no gene assigned.
- 3'-GMP [extracellular space] <-> 3'-GMP [cytosol]. 3GMP transport via diffusion, no gene assigned.
- 3'-UMP [extracellular space] <-> 3'-UMP [cytosol]. 3UMP transport via diffusion, no gene assigned.
- 4-Aminobutanoate [extracellular space] <-> 4-Aminobutanoate [cytosol]. 4-aminobutyrate transport via diffusion, encoded by Cgl1027.
- N-Acetyl-D-glucosamine 1-phosphate [extracellular space] <-> N-Acetyl-D-glucosamine 1-phosphate [cytosol]. N-acetyl-D-glucosamine 1-phosphate transport via diffusion, no gene assigned.
- N-Acetyl-D-glucosamine [extracellular space] <-> N-Acetyl-D-glucosamine [cytosol]. N-Acetyl-D-glucosamine transport via diffusion, no gene assigned.
- N-Acetyl-D-mannosamine [extracellular space] <-> N-Acetyl-D-mannosamine [cytosol]. N-acetyl-D-mannosamine transport via diffusion, no gene assigned.
- O-Acetyl-L-serine [extracellular space] <-> O-Acetyl-L-serine [cytosol]. O-Acetyl-L-serine transport via diffusion, no gene assigned.
- D-Alanyl-D-alanine [extracellular space] <-> D-Alanyl-D-alanine [cytosol]. D-alanyl-D-alanine (DalaDala) transport via diffusion, no gene assigned.
- L-Alanine [extracellular space] <-> L-Alanine [cytosol]. L-alanine transport via diffusion, no gene assigned.
- AMP [extracellular space] <-> AMP [cytosol]. AMP transport via diffusion, no gene assigned.
- beta-Alanine [extracellular space] <-> beta-Alanine [cytosol]. beta-alanine transport via diffusion, no gene assigned.
- Cys-Gly [extracellular space] <-> Cys-Gly [cytosol]. L-Cysteinylglycine transport via diffusion, no gene assigned.
- Citrate [extracellular space] <-> Citrate [cytosol]. citrate transport via diffusion, no gene assigned.
- Cu+ [extracellular space] <-> Cu+ [cytosol]. copper (Cu+1) transport via diffusion, no gene assigned.
- Hydrogen cyanide [extracellular space] <-> Hydrogen cyanide [cytosol]. Cyanide transport via diffusion, no gene assigned.
- D-Alanine [extracellular space] <-> D-Alanine [cytosol]. D-Alanine transport via diffusion, no gene assigned.
- dAMP [extracellular space] <-> dAMP [cytosol]. dAMP transport via diffusion, no gene assigned.
- dCMP [extracellular space] <-> dCMP [cytosol]. dCMP transport via diffusion, no gene assigned.
- dGMP [extracellular space] <-> dGMP [cytosol]. dGMP transport via diffusion, no gene assigned.
- Deoxyguanosine [extracellular space] <-> Deoxyguanosine [cytosol]. deoxyguanosine transport via diffusion, no gene assigned.
- dIMP [extracellular space] <-> dIMP [cytosol]. dIMP transport via diffusion, no gene assigned.
- Deoxyinosine [extracellular space] <-> Deoxyinosine [cytosol]. deoxyinosine transport via diffusion, no gene assigned.
- Dimethyl sulfoxide [extracellular space] <-> Dimethyl sulfoxide [cytosol]. Dimethyl sulfoxide transport via diffusion, no gene assigned.
- Dimethyl sulfide [extracellular space] <-> Dimethyl sulfide [cytosol]. Dimethyl sulfide transport via diffusion, no gene assigned.
- dTMP [extracellular space] <-> dTMP [cytosol]. dTMP transport via diffusion, no gene assigned.
- dUMP [extracellular space] <-> dUMP [cytosol]. dUMP transport via diffusion, no gene assigned.
- Ethanolamine [extracellular space] <-> Ethanolamine [cytosol]. ethanolamine transport via diffusion (extracellular), no gene assigned.
- D-Fructose 6-phosphate [extracellular space] <-> D-Fructose 6-phosphate [cytosol]. fructose 6-phosphate transport via diffusion, no gene assigned.
- Fe3+ [extracellular space] <-> Fe3+ [cytosol]. iron (III) transport via diffusion, no gene assigned.
- D-Fructose [extracellular space] <-> D-Fructose [cytosol]. D-fructose transport via diffusion, no gene assigned.
- Fumarate [extracellular space] <-> Fumarate [cytosol]. Fumarate transport via diffusion, no gene assigned.
- D-Glucose 1-phosphate [extracellular space] <-> D-Glucose 1-phosphate [cytosol]. D-glucose 1-phosphate transport via diffusion, no gene assigned.
- sn-Glycero-3-phosphoethanolamine [extracellular space] <-> sn-Glycero-3-phosphoethanolamine [cytosol]. glycero-3-phosphoethanolamine transport via diffusion, no gene assigned.
- Glycerophosphoglycerol [extracellular space] <-> Glycerophosphoglycerol [cytosol]. glycerophoglycerol transport via diffusion, no gene assigned.
- sn-Glycero-3-phospho-1-inositol [extracellular space] <-> sn-Glycero-3-phospho-1-inositol [cytosol]. glycero-3-phospho-1-inositol transport via diffusion, no gene assigned.
- Glycerophosphoserine [extracellular space] <-> Glycerophosphoserine [cytosol]. glycerophosphserine transport via diffusion, no gene assigned.
- D-Glucose 6-phosphate [extracellular space] <-> D-Glucose 6-phosphate [cytosol]. glucose 6-phosphate transport via diffusion, no gene assigned.
- alpha-D-Galactose 1-phosphate [extracellular space] <-> alpha-D-Galactose 1-phosphate [cytosol]. D-galactose 1-phosphate transport via diffusion, no gene assigned.
- D-Glucosamine 6-phosphate [extracellular space] <-> D-Glucosamine 6-phosphate [cytosol]. D-glucosamine 6-phosphate transport via diffusion, no gene assigned.
- D-Glucosamine [extracellular space] <-> D-Glucosamine [cytosol]. D-glucosamine transport via diffusion, no gene assigned.
- D-Glucuronate 1-phosphate [extracellular space] <-> D-Glucuronate 1-phosphate [cytosol]. D-glucuronate 1-phosphate transport via diffusion, no gene assigned.
- L-Glutamate [extracellular space] <-> L-Glutamate [cytosol]. L-glutamate transport via diffusion, no gene assigned.
- Glycerol 3-phosphate [extracellular space] <-> Glycerol 3-phosphate [cytosol]. Glycerol-3-phosphate transport via diffusion, no gene assigned.
- Glycine [extracellular space] <-> Glycine [cytosol]. Glycine transport via diffusion, no gene assigned.
- GMP [extracellular space] <-> GMP [cytosol]. GMP transport via diffusion, no gene assigned.
- Guanosine [extracellular space] <-> Guanosine [cytosol]. guanosine transport via diffusion, no gene assigned.
- Reduced glutathione [extracellular space] <-> Reduced glutathione [cytosol]. glutathione transport via diffusion, no gene assigned.
- Hydrogen sulfide [extracellular space] <-> Hydrogen sulfide [cytosol]. h2s transport via diffusion, no gene assigned.
- L-Homoserine [extracellular space] <-> L-Homoserine [cytosol]. L-homoserine transport via diffusion, no gene assigned.
- Sodium [extracellular space] <-> Sodium [cytosol]. sodium transport via diffusion, no gene assigned.
- Nitrate [extracellular space] <-> Nitrate [cytosol]. nitrate transport via diffusion, encoded by Cgl1190.
- Nitric oxide [extracellular space] <-> Nitric oxide [cytosol]. nitric oxide transport via diffusion, no gene assigned.
- Superoxide anion [extracellular space] <-> Superoxide anion [cytosol]. superoxide anion transport via diffusion, no gene assigned.
- O-Phospho-L-serine [extracellular space] <-> O-Phospho-L-serine [cytosol]. phospho-L-serine transport via diffusion, encoded by Cgl0296 or Cgl0575 or Cgl0876 or Cgl1093.

Genes: Cgl1027, Cgl1190, Cgl0296, Cgl0575, Cgl0876, Cgl1093

Subsystem: Transport, Outer Membrane Porin